Pelethenecus_faecipullorum_corn_gapFilled_adapted (ParkinsonLab/Chicken_microbiome): sucrose degradation II (sucrose synthase)
Organism: an organism or community that the file does not name
10 reactions and 4 genes.

1. UTP:alpha-D-glucose-1-phosphate uridylyltransferase (rxn00213_c0), EC 2.7.7.64, 2.7.7.9
   UTP + Glucose-1-phosphate <=> PPi + UDP-glucose  (cytosol)
   Genes: k141_95_14028_14846
   MetaNetX MNXR100022

2. alpha-D-Glucose 1-phosphate 1,6-phosphomutase (rxn00704_c0), EC 5.4.2.2, 2.7.5.1
   Glucose-1-phosphate <=> D-glucose-6-phosphate  (cytosol)
   Genes: k141_82_8985_10463
   KEGG R08639; MetaNetX MNXR102548

3. D-glucose-6-phosphate aldose-ketose-isomerase (rxn00558_c0), EC 5.3.1.9
   D-glucose-6-phosphate <=> D-fructose-6-phosphate  (cytosol)
   Genes: k141_65_10358_11641
   KEGG R00771; MetaNetX MNXR106678

4. beta-D-Glucose 6-phosphate ketol-isomerase (rxn02380_c0), EC 5.3.1.9
   beta-D-Glucose 6-phosphate <=> D-fructose-6-phosphate  (cytosol)
   Genes: k141_65_10358_11641

5. alpha-D-Glucose 6-phosphate ketol-isomerase (rxn01977_c0), EC 5.3.1.9
   D-glucose-6-phosphate <=> beta-D-Glucose 6-phosphate  (cytosol)
   Genes: k141_65_10358_11641

6. alpha-D-glucose 1,6-phosphomutase (rxn12204_c0), EC 5.4.2.2, 2.7.5.1
   Glucose-1-phosphate <=> beta-D-Glucose 6-phosphate  (cytosol)
   Genes: k141_82_8985_10463

7. D-Ribose 1,5-phosphomutase (rxn00778_c0), EC 5.4.2.7, 2.7.5.6
   Ribose 1-phosphate <=> ribose-5-phosphate  (cytosol)
   Genes: k141_122_31237_32406 or k141_82_8985_10463
   MetaNetX MNXR106810

8. alpha-D-Hexose 1-phosphate 1,6-phosphomutase (rxn02379_c0), EC 5.4.2.2, 2.7.5.1
   alpha-D-Hexose 1-phosphate <=> alpha-D-Hexose 6-phosphate  (cytosol)
   Genes: k141_82_8985_10463
   KEGG R03319; MetaNetX MNXR108091

9. D-Ribose 1,5-phosphomutase (rxn15115_c0), EC 5.4.2.7, 2.7.5.6
   Ribose 1-phosphate <=> alpha-D-Ribose 5-phosphate  (cytosol)
   Genes: k141_122_31237_32406 or k141_82_8985_10463

10. alpha-D-Glucose 6-phosphate ketol-isomerase (rxn15364_c0), EC 5.3.1.9
   6-O-phosphonato-alpha-D-glucopyranose <=> 6-O-phosphonato-beta-D-fructofuranose  (cytosol)
   Genes: k141_65_10358_11641

Genes: k141_95_14028_14846, k141_65_10358_11641, k141_82_8985_10463, k141_122_31237_32406